A KEGG organism pathway
Organism: Arthrobacter zhangbolii (Prokaryotes > Bacteria > Actinomycetota > Arthrobacter)
Derived from the reference map by orthology, which does not show that the pathway is active here.
Only part of this genome's gene assignments is listed here. (part 4 of 5)

[Further reactions]
* (R)-3-Ureidoisobutyrate <=> (R)-3-Amino-2-methylpropanoate. (R)-3-Ureidoisobutyrate + H2O <=> (R)-3-Amino-2-methylpropanoate + CO2 + Ammonia (R04666, EC 3.5.1.6). Catalysed by beta-ureidopropionase / N-carbamoyl-L-amino-acid hydrolase: MUK71_05530.
* Carbamoyl phosphate <=> N-Carbamoyl-L-aspartate. Carbamoyl phosphate + L-Aspartate <=> Orthophosphate + N-Carbamoyl-L-aspartate (R01397, EC 2.1.3.2). Catalysed by aspartate carbamoyltransferase catalytic subunit: MUK71_09320.
* Orotate + 5-Phospho-alpha-D-ribose 1-diphosphate <=> Orotidine 5'-phosphate. Orotidine 5'-phosphate + Diphosphate <=> Orotate + 5-Phospho-alpha-D-ribose 1-diphosphate (R01870, EC 2.4.2.10). Catalysed by orotate phosphoribosyltransferase: pyrE (MUK71_00850).
* Orotidine 5'-phosphate <=> UMP. Orotidine 5'-phosphate <=> UMP + CO2 (R00965, EC 4.1.1.23). Catalysed by orotidine-5'-phosphate decarboxylase: pyrF (MUK71_09295).
* L-Histidine <=> Urocanate. L-Histidine <=> Urocanate + Ammonia (R01168, EC 4.3.1.3). Catalysed by histidine ammonia-lyase: hutH (MUK71_05515).
* 4-Imidazolone-5-propanoate <=> N-Formimino-L-glutamate. 4-Imidazolone-5-propanoate + H2O <=> N-Formimino-L-glutamate (R02288, EC 3.5.2.7). Catalysed by imidazolonepropionase: hutI (MUK71_05540).
* L-Threonine <=> 2-Oxobutanoate. L-Threonine <=> 2-Oxobutanoate + Ammonia (R00996, EC 4.3.1.19). Catalysed by threonine dehydratase: ilvA (MUK71_04805).
* Very-long-chain acyl-CoA <=> Very-long-chain alpha-carboxyacyl-CoA. ATP + Very-long-chain acyl-CoA + HCO3- <=> ADP + Orthophosphate + Very-long-chain alpha-carboxyacyl-CoA (R13256, EC 6.4.1.-). Catalysed by acetyl-CoA/propionyl-CoA/long-chain acyl-CoA carboxylase, biotin carboxylase, biotin carboxyl carrier protein: MUK71_05345.
* D-Glucuronate <=> D-Fructuronate (R01482, EC 5.3.1.12). Catalysed by glucuronate isomerase: uxaC (MUK71_12485).
* L-Tyrosine <=> 3-(4-Hydroxyphenyl)pyruvate. L-Tyrosine + 2-Oxoglutarate <=> 3-(4-Hydroxyphenyl)pyruvate + L-Glutamate (R00734, EC 2.6.1.1, 2.6.1.9). Catalysed by aspartate aminotransferase: MUK71_12885; histidinol-phosphate aminotransferase: MUK71_06150, MUK71_15555.
* Propanoyl-CoA <=> Propenoyl-CoA. Propanoyl-CoA + Oxygen <=> Propenoyl-CoA + Hydrogen peroxide (R12356, EC 1.3.3.6). Catalysed by acyl-CoA oxidase: MUK71_08720.
* 2-Hydroxy-5-carboxymethylmuconate semialdehyde <=> 5-Carboxymethyl-2-hydroxymuconate. 2-Hydroxy-5-carboxymethylmuconate semialdehyde + NAD+ + H2O <=> 5-Carboxymethyl-2-hydroxymuconate + NADH + H+ (R04418, EC 1.2.1.60). Catalysed by 5-carboxymethyl-2-hydroxymuconic-semialdehyde dehydrogenase: hpaE (MUK71_15060).
* Cyclohexane-1-carboxylate <=> Cyclohexane-1-carbonyl-CoA. Cyclohexane-1-carboxylate + CoA + ATP <=> Cyclohexane-1-carbonyl-CoA + AMP + Diphosphate (R05620, EC 6.2.1.-). Catalysed by cyclohexanecarboxylate-CoA ligase: aroA (MUK71_12735).
* D-Galacturonate <=> D-Tagaturonate (R01983, EC 5.3.1.12). Catalysed by glucuronate isomerase: uxaC.
* GTP <=> (8S)-3',8-Cyclo-7,8-dihydroguanosine 5'-triphosphate. GTP + S-Adenosyl-L-methionine + Reduced acceptor <=> (8S)-3',8-Cyclo-7,8-dihydroguanosine 5'-triphosphate + 5'-Deoxyadenosine + L-Methionine + Acceptor (R09394, EC 4.1.99.22). Catalysed by GTP 3',8-cyclase: moaA (MUK71_05990).
* (8S)-3',8-Cyclo-7,8-dihydroguanosine 5'-triphosphate <=> Precursor Z. (8S)-3',8-Cyclo-7,8-dihydroguanosine 5'-triphosphate + H2O <=> Precursor Z + Diphosphate (R11372, EC 4.6.1.17). Catalysed by cyclic pyranopterin monophosphate synthase: moaC (MUK71_06015).
* L-Serine <=> Pyruvate. L-Serine <=> Pyruvate + Ammonia (R00220, EC 4.3.1.19). Catalysed by threonine dehydratase: ilvA.
* 3-Aminopropanal <=> beta-Alanine. 3-Aminopropanal + NAD+ + H2O <=> beta-Alanine + NADH + H+ (R00904, EC 1.2.1.3). Catalysed by aldehyde dehydrogenase (NAD+): MUK71_00340.
* L-Glutamate + L-Cysteine <=> gamma-L-Glutamyl-L-cysteine. ATP + L-Glutamate + L-Cysteine <=> ADP + Orthophosphate + gamma-L-Glutamyl-L-cysteine (R00894, EC 6.3.2.2). Catalysed by glutamate---cysteine ligase / carboxylate-amine ligase: MUK71_02150, MUK71_11430.
* 1D-myo-Inositol 3-phosphate <=> myo-Inositol. 1D-myo-Inositol 3-phosphate + H2O <=> myo-Inositol + Orthophosphate (R01187, EC 3.1.3.25). Catalysed by myo-inositol-1(or 4)-monophosphatase: MUK71_05420.
* N4-Acetylaminobutanal <=> 4-Acetamidobutanoate. N4-Acetylaminobutanal + NAD+ + H2O <=> 4-Acetamidobutanoate + NADH + H+ (R05050, EC 1.2.1.3). Catalysed by aldehyde dehydrogenase (NAD+): MUK71_00340.
* 2-Oxo-2,3-dihydrofuran-5-acetate <=> 3-Oxoadipate. 2-Oxo-2,3-dihydrofuran-5-acetate + H2O <=> 3-Oxoadipate (R02991, EC 3.1.1.24). Catalysed by 3-oxoadipate enol-lactonase: MUK71_12795; 3-oxoadipate enol-lactonase / 4-carboxymuconolactone decarboxylase: pcaC (MUK71_12790).
* 2,5-Dioxopentanoate <=> 2-Oxoglutarate. 2,5-Dioxopentanoate + NADP+ + H2O <=> 2-Oxoglutarate + NADPH + H+ (R00264, EC 1.2.1.3). Catalysed by aldehyde dehydrogenase (NAD+): MUK71_00340.
* (S)-1-Pyrroline-5-carboxylate <=> L-Proline. L-Proline + NAD+ <=> (S)-1-Pyrroline-5-carboxylate + NADH + H+ (R01248, EC 1.5.1.2). Catalysed by pyrroline-5-carboxylate reductase: proC.
* Prephenate <=> Phenylpyruvate. Prephenate <=> Phenylpyruvate + H2O + CO2 (R01373, EC 4.2.1.51). Catalysed by prephenate dehydratase: pheA (MUK71_00395).
* Phenylpyruvate <=> L-Phenylalanine. L-Phenylalanine + 2-Oxoglutarate <=> Phenylpyruvate + L-Glutamate (R00694, EC 2.6.1.1, 2.6.1.9). Catalysed by aspartate aminotransferase: MUK71_12885; histidinol-phosphate aminotransferase: MUK71_06150, MUK71_15555.
* Benzyl alcohol <=> Benzaldehyde. Benzyl alcohol + NAD+ <=> Benzaldehyde + NADH + H+ (R01763, EC 1.1.1.90). Catalysed by aryl-alcohol dehydrogenase: MUK71_00915.
* L-Arogenate <=> L-Phenylalanine. L-Arogenate <=> L-Phenylalanine + H2O + CO2 (R00691, EC 4.2.1.51). Catalysed by prephenate dehydratase: pheA.
* UDP-alpha-D-galactose <=> UDP-alpha-D-galactofuranose (R00505, EC 5.4.99.9). Catalysed by UDP-galactopyranose mutase: glf (MUK71_11620).
* Hexadecanoic acid <=> Palmitoyl-CoA. ATP + Hexadecanoic acid + CoA <=> AMP + Palmitoyl-CoA + Diphosphate (R01280, EC 6.2.1.3). Catalysed by long-chain-fatty-acid---CoA ligase: MUK71_03090, MUK71_04985, MUK71_06530, MUK71_14545, MUK71_15750.
* D-Ribose 5-phosphate + D-Glyceraldehyde 3-phosphate + L-Glutamine <=> Pyridoxal phosphate. D-Ribose 5-phosphate + D-Glyceraldehyde 3-phosphate + L-Glutamine <=> Pyridoxal phosphate + L-Glutamate + 3 H2O + Orthophosphate (R10089, EC 4.3.3.6). Catalysed by pyridoxal 5'-phosphate synthase pdxS subunit: pdxS (MUK71_09550); pyridoxal 5'-phosphate synthase pdxT subunit: pdxT (MUK71_09490).
* 2-Oxoadipate <=> Glutaryl-CoA. 2-Oxoadipate + CoA + NAD+ <=> Glutaryl-CoA + CO2 + NADH + H+ (R01933, EC 1.2.1.-). Catalysed by dihydrolipoyl dehydrogenase: lpdA.
* Octanoic acid <=> [Lipoyl-carrier protein E2]-N6-octanoyl-L-lysine. ATP + Octanoic acid + Lipoyl-carrier protein E2 <=> [Lipoyl-carrier protein E2]-N6-octanoyl-L-lysine + AMP + Diphosphate (R12429, EC 6.3.1.20). Catalysed by lipoate---protein ligase: MUK71_08675.
* Retinol <=> Retinal. Retinol + NAD+ <=> Retinal + NADH + H+ (R02124, EC 1.1.1.1). Catalysed by alcohol dehydrogenase, propanol-preferring: MUK71_02125, MUK71_14390.
* Acetoacetyl-CoA <=> Acetoacetate. Succinyl-CoA + Acetoacetate <=> Succinate + Acetoacetyl-CoA (R00410, EC 2.8.3.5). Catalysed by 3-oxoacid CoA-transferase subunit A: MUK71_01455, MUK71_05835; 3-oxoacid CoA-transferase subunit B: MUK71_01460, MUK71_05840.
* Acetoacetyl-CoA <=> (S)-3-Hydroxybutanoyl-CoA. (S)-3-Hydroxybutanoyl-CoA + NADP+ <=> Acetoacetyl-CoA + NADPH + H+ (R01976, EC 1.1.1.157). Catalysed by 3-hydroxybutyryl-CoA dehydrogenase: MUK71_04010.
* 3-Oxopropanoate <=> beta-Alanine. beta-Alanine + 2-Oxoglutarate <=> 3-Oxopropanoate + L-Glutamate (R00908, EC 2.6.1.19). Catalysed by 4-aminobutyrate aminotransferase / (S)-3-amino-2-methylpropionate transaminase / 5-aminovalerate transaminase: gabT.
* Propanoyl-CoA <=> Propanoyl phosphate. Propanoyl-CoA + Orthophosphate <=> Propanoyl phosphate + CoA (R00921, EC 2.3.1.8). Catalysed by phosphate acetyltransferase: pta.
* Propanoyl-CoA <=> 2-Methylacetoacetyl-CoA. Propanoyl-CoA + Acetyl-CoA <=> CoA + 2-Methylacetoacetyl-CoA (R00927, EC 2.3.1.16). Catalysed by acetyl-CoA acyltransferase: MUK71_07135.
* Propanoyl-CoA <=> Enzyme N6-(S-propyldihydrolipoyl)lysine. Propanoyl-CoA + Enzyme N6-(dihydrolipoyl)lysine <=> CoA + Enzyme N6-(S-propyldihydrolipoyl)lysine (R10998, EC 2.3.1.168). Catalysed by 2-oxoisovalerate dehydrogenase E2 component (dihydrolipoyl transacylase): MUK71_05805, MUK71_13385.
* 2-Chloro-3-oxoadipate <=> 2,5-Dichloro-4-oxohex-2-enedioate. 2,5-Dichloro-4-oxohex-2-enedioate + 2 NADH + 2 H+ <=> 2-Chloro-3-oxoadipate + Hydrochloric acid + 2 NAD+ (R06848, EC 1.3.1.32). Catalysed by maleylacetate reductase: MUK71_03345.
* L-Glutamate <=> L-Glutamine. L-Glutamine + H2O <=> L-Glutamate + Ammonia (R00256, EC 3.5.1.2, 6.3.5.5). Catalysed by glutaminase: glsA (MUK71_04275), glsA (MUK71_08255); carbamoyl-phosphate synthase large subunit: carB; carbamoyl-phosphate synthase small subunit: carA; phosphoribosylformylglycinamidine synthase subunit PurQ / glutaminase: purQ.
* L-Glutamate <=> D-Glutamate (R00260, EC 5.1.1.3). Catalysed by glutamate racemase: murI (MUK71_11000).
* 2-Oxoglutarate <=> L-Glutamate. 2 L-Glutamate + NADP+ <=> L-Glutamine + 2-Oxoglutarate + NADPH + H+ (R00114, EC 1.4.1.13). Catalysed by glutamate synthase (NADPH) large chain: gltB; glutamate synthase (NADPH) small chain: MUK71_07750.
* L-Glutamate <=> (S)-1-Pyrroline-5-carboxylate. (S)-1-Pyrroline-5-carboxylate + NAD+ + 2 H2O <=> L-Glutamate + NADH + H+ (R00707, EC 1.2.1.88). Catalysed by RHH-type transcriptional regulator, proline utilization regulon repressor / proline dehydrogenase / delta 1-pyrroline-5-carboxylate dehydrogenase: MUK71_14525.
* 2-Oxoglutarate <=> L-Glutamate. L-Glutamate + NAD+ + H2O <=> 2-Oxoglutarate + Ammonia + NADH + H+ (R00243, EC 1.4.1.2). Catalysed by glutamate dehydrogenase: MUK71_11650.
* (4R)-4-Hydroxy-2-oxoglutarate <=> L-erythro-4-Hydroxyglutamate. L-erythro-4-Hydroxyglutamate + 2-Oxoglutarate <=> (4R)-4-Hydroxy-2-oxoglutarate + L-Glutamate (R05052, EC 2.6.1.1). Catalysed by aspartate aminotransferase: MUK71_12885.
* L-erythro-4-Hydroxyglutamate <=> L-1-Pyrroline-3-hydroxy-5-carboxylate. L-1-Pyrroline-3-hydroxy-5-carboxylate + NAD+ + 2 H2O <=> L-erythro-4-Hydroxyglutamate + NADH + H+ (R04444, EC 1.2.1.88). Catalysed by RHH-type transcriptional regulator, proline utilization regulon repressor / proline dehydrogenase / delta 1-pyrroline-5-carboxylate dehydrogenase: MUK71_14525.
* L-erythro-4-Hydroxyglutamate <=> L-1-Pyrroline-3-hydroxy-5-carboxylate. L-1-Pyrroline-3-hydroxy-5-carboxylate + NADP+ + 2 H2O <=> L-erythro-4-Hydroxyglutamate + NADPH + H+ (R04445, EC 1.2.1.88). Catalysed by RHH-type transcriptional regulator, proline utilization regulon repressor / proline dehydrogenase / delta 1-pyrroline-5-carboxylate dehydrogenase: MUK71_14525.
* L-erythro-4-Hydroxyglutamate <=> L-4-Hydroxyglutamate semialdehyde. L-erythro-4-Hydroxyglutamate + NADH + H+ <=> L-4-Hydroxyglutamate semialdehyde + NAD+ + H2O (R05051, EC 1.2.1.88). Catalysed by RHH-type transcriptional regulator, proline utilization regulon repressor / proline dehydrogenase / delta 1-pyrroline-5-carboxylate dehydrogenase: MUK71_14525.
* Pyridoxine <=> Pyridoxine phosphate. ATP + Pyridoxine <=> ADP + Pyridoxine phosphate (R01909, EC 2.7.1.35). Catalysed by pyridoxine kinase: thiD (MUK71_01760).
* Hydroxypyruvate <=> 2-Hydroxy-3-oxopropanoate (R01394, EC 5.3.1.22). Catalysed by hydroxypyruvate isomerase: MUK71_14885.
* Acetate <=> Acetyl adenylate. ATP + Acetate <=> Diphosphate + Acetyl adenylate (R00316, EC 6.2.1.1). Catalysed by acetyl-CoA synthetase: acs, MUK71_14520.
* Acetyl adenylate <=> Acetyl-CoA. Acetyl adenylate + CoA <=> AMP + Acetyl-CoA (R00236, EC 6.2.1.1). Catalysed by acetyl-CoA synthetase: acs, MUK71_14520.
* Acetaldehyde <=> Acetate. Acetaldehyde + NAD+ + H2O <=> Acetate + NADH + H+ (R00710, EC 1.2.1.3). Catalysed by aldehyde dehydrogenase (NAD+): MUK71_00340.
* Acetyl phosphate <=> Acetate. Acetyl phosphate + H2O <=> Acetate + Orthophosphate (R00317, EC 3.6.1.7). Catalysed by acylphosphatase: MUK71_05510.
* Pyruvate <=> Acetyl-CoA. Pyruvate + CoA + NAD+ <=> Acetyl-CoA + CO2 + NADH + H+ (R00209, EC 1.2.1.104). Catalysed by pyruvate dehydrogenase E1 component: aceE (MUK71_10250); dihydrolipoyl dehydrogenase: lpdA; pyruvate dehydrogenase E2 component (dihydrolipoyllysine-residue acetyltransferase): sucB (MUK71_06915).
* Pyruvate <=> (S)-Lactate. (S)-Lactate + NAD+ <=> Pyruvate + NADH + H+ (R00703, EC 1.1.1.27). Catalysed by L-lactate dehydrogenase: MUK71_04235.
* Pyruvate <=> L-Cysteine. L-Cysteine + H2O <=> Hydrogen sulfide + Pyruvate + Ammonia (R00782, EC 4.4.1.13). Catalysed by cysteine-S-conjugate beta-lyase: MUK71_12420.
* L-Cystine <=> Thiocysteine. L-Cystine + H2O <=> Pyruvate + Ammonia + Thiocysteine (R02408, EC 4.4.1.13). Catalysed by cysteine-S-conjugate beta-lyase: MUK71_12420.
* L-Cysteate <=> 3-Sulfopyruvate. L-Cysteate + 2-Oxoglutarate <=> 3-Sulfopyruvate + L-Glutamate (R02433, EC 2.6.1.1). Catalysed by aspartate aminotransferase: MUK71_12885.
* 3-Sulfinylpyruvate <=> 3-Sulfino-L-alanine. 3-Sulfino-L-alanine + 2-Oxoglutarate <=> 3-Sulfinylpyruvate + L-Glutamate (R02619, EC 2.6.1.1). Catalysed by aspartate aminotransferase: MUK71_12885.
* 3-Sulfino-L-alanine <=> Hypotaurine. 3-Sulfino-L-alanine <=> Hypotaurine + CO2 (R02466, EC 4.1.1.15). Catalysed by glutamate decarboxylase: MUK71_08265.
* Taurine <=> L-Cysteate. L-Cysteate <=> Taurine + CO2 (R01682, EC 4.1.1.15). Catalysed by glutamate decarboxylase: MUK71_08265.
* Mercaptopyruvate <=> L-Cysteine. L-Cysteine + 2-Oxoglutarate <=> Mercaptopyruvate + Glutamate (R00896, EC 2.6.1.1). Catalysed by aspartate aminotransferase: MUK71_12885.
* Phosphoenolpyruvate <=> Pyruvate. Nucleoside triphosphate + Pyruvate <=> NDP + Phosphoenolpyruvate (R02320, EC 2.7.1.40). Catalysed by pyruvate kinase: pyk.
* Oxaloacetate <=> L-Aspartate. L-Aspartate + H2O + Oxygen <=> Oxaloacetate + Ammonia + Hydrogen peroxide (R00357, EC 1.4.3.16). Catalysed by L-aspartate oxidase: MUK71_10895.
* 2-Oxoglutarate <=> Succinyl-CoA. 2-Oxoglutarate + CoA + NAD+ <=> Succinyl-CoA + CO2 + NADH + H+ (R08549, EC 1.2.1.105). Catalysed by dihydrolipoyl dehydrogenase: lpdA; multifunctional 2-oxoglutarate metabolism enzyme: MUK71_11360.
* D-Glutamate <=> D-Glutamine. D-Glutamine + H2O <=> D-Glutamate + Ammonia (R01579, EC 3.5.1.2). Catalysed by glutaminase: glsA; phosphoribosylformylglycinamidine synthase subunit PurQ / glutaminase: purQ.
* 2-Hydroxy-6-oxoocta-2,4,7-trienoate <=> 3-Vinylcatechol. 3-Vinylcatechol + Oxygen <=> 2-Hydroxy-6-oxoocta-2,4,7-trienoate (R05404, EC 1.13.11.2). Catalysed by catechol 2,3-dioxygenase: MUK71_10375.
* (S)-Methylmalonate semialdehyde <=> Methylmalonate. (S)-Methylmalonate semialdehyde + NAD+ + H2O <=> Methylmalonate + NADH + H+ (R03869, EC 1.2.1.3). Catalysed by aldehyde dehydrogenase (NAD+): MUK71_00340.
* (S)-Methylmalonate semialdehyde <=> L-3-Aminoisobutanoate. L-3-Aminoisobutanoate + 2-Oxoglutarate <=> (S)-Methylmalonate semialdehyde + L-Glutamate (R04188, EC 2.6.1.22). Catalysed by 4-aminobutyrate aminotransferase / (S)-3-amino-2-methylpropionate transaminase / 5-aminovalerate transaminase: gabT.
* 2-Methylpropanoyl-CoA <=> [Dihydrolipoyllysine-residue (2-methylpropanoyl)transferase] S-(2-methylpropanoyl)dihydrolipoyllysine. 2-Methylpropanoyl-CoA + Enzyme N6-(dihydrolipoyl)lysine <=> CoA + [Dihydrolipoyllysine-residue (2-methylpropanoyl)transferase] S-(2-methylpropanoyl)dihydrolipoyllysine (R02662, EC 2.3.1.168). Catalysed by 2-oxoisovalerate dehydrogenase E2 component (dihydrolipoyl transacylase): MUK71_05805, MUK71_13385.
* Mandelonitrile <=> Prunasin. Prunasin + H2O <=> Mandelonitrile + D-Glucose (R02558, EC 3.2.1.21). Catalysed by beta-glucosidase: MUK71_13490.
* Prunasin <=> Amygdalin. Prunasin + D-Glucose <=> Amygdalin + H2O (R02985, EC 3.2.1.21). Catalysed by beta-glucosidase: MUK71_13490.
* Quercetin <=> Isoquercitrin. Isoquercitrin + H2O <=> Quercetin + beta-D-Glucose (R13065, EC 3.2.1.21). Catalysed by beta-glucosidase: MUK71_13490.
* Itaconate <=> Itaconyl-CoA. ATP + Itaconate + CoA <=> ADP + Orthophosphate + Itaconyl-CoA (R02404, EC 6.2.1.5). Catalysed by succinyl-CoA synthetase alpha subunit: sucD; succinyl-CoA synthetase beta subunit: sucC.
* D-Ribulose 5-phosphate <=> D-Ribulose. ATP + D-Ribulose <=> ADP + D-Ribulose 5-phosphate (R01526, EC 2.7.1.16). Catalysed by L-ribulokinase: araB (MUK71_15965).
* GDP <=> GTP. GTP + Pyruvate <=> GDP + Phosphoenolpyruvate (R00430, EC 2.7.1.40). Catalysed by pyruvate kinase: pyk.
* Guanine <=> GMP. GMP + Diphosphate <=> Guanine + 5-Phospho-alpha-D-ribose 1-diphosphate (R01229, EC 2.4.2.8). Catalysed by hypoxanthine phosphoribosyltransferase: hpt (MUK71_00455).
* Xanthine <=> Xanthosine 5'-phosphate. Xanthosine 5'-phosphate + Diphosphate <=> Xanthine + 5-Phospho-alpha-D-ribose 1-diphosphate (R02142, EC 2.4.2.8). Catalysed by hypoxanthine phosphoribosyltransferase: hpt.
* dGTP <=> dGMP. dGTP + H2O <=> dGMP + Diphosphate (R01855, EC 3.6.1.-). Catalysed by XTP/dITP diphosphohydrolase: rdgB (MUK71_10985).
* Tetrahydrofolate <=> 10-Formyltetrahydrofolate. 10-Formyltetrahydrofolate + H2O <=> Formate + Tetrahydrofolate (R00944, EC 3.5.1.10). Catalysed by formyltetrahydrofolate deformylase: purU (MUK71_04575).
* Folinic acid <=> 5,10-Methenyltetrahydrofolate. ATP + Folinic acid + H+ <=> ADP + Orthophosphate + 5,10-Methenyltetrahydrofolate (R02301, EC 6.3.3.2). Catalysed by 5-formyltetrahydrofolate cyclo-ligase: MUK71_12320.
* Tetrahydrofolate <=> 10-Formyltetrahydrofolate. L-Methionyl-tRNA + 10-Formyltetrahydrofolate <=> Tetrahydrofolate + N-Formylmethionyl-tRNA (R03940, EC 2.1.2.9). Catalysed by methionyl-tRNA formyltransferase: fmt (MUK71_07460).
* Tetrahydrofolate <=> 5,10-Methenyltetrahydrofolate. 5'-Phosphoribosylglycinamide + 5,10-Methenyltetrahydrofolate + H2O <=> 5'-Phosphoribosyl-N-formylglycinamide + Tetrahydrofolate (R04326, EC 2.1.2.2). Catalysed by phosphoribosylglycinamide formyltransferase 1: purN.
* Adenosine <=> Adenine. Adenosine + Orthophosphate <=> Adenine + alpha-D-Ribose 1-phosphate (R01561, EC 2.4.2.1). Catalysed by purine-nucleoside/S-methyl-5'-thioadenosine phosphorylase / adenosine deaminase: pgeF.
* AMP <=> Adenine. AMP + Diphosphate <=> Adenine + 5-Phospho-alpha-D-ribose 1-diphosphate (R00190, EC 2.4.2.7). Catalysed by adenine phosphoribosyltransferase: MUK71_06310.
* dATP <=> dADP. dATP + Pyruvate <=> dADP + Phosphoenolpyruvate (R01138, EC 2.7.1.40). Catalysed by pyruvate kinase: pyk.
* dADP <=> dAMP. ATP + dAMP <=> ADP + dADP (R01547, EC 2.7.4.3). Catalysed by adenylate kinase: MUK71_12620.
* 1-(5'-Phosphoribosyl)-5-amino-4-imidazolecarboxamide <=> 5-Amino-4-imidazolecarboxyamide. 1-(5'-Phosphoribosyl)-5-amino-4-imidazolecarboxamide + Diphosphate <=> 5-Amino-4-imidazolecarboxyamide + 5-Phospho-alpha-D-ribose 1-diphosphate (R04378, EC 2.4.2.7). Catalysed by adenine phosphoribosyltransferase: MUK71_06310.
* Inosine <=> Hypoxanthine. Inosine + H2O <=> Hypoxanthine + D-Ribose (R01770, EC 3.2.2.2). Catalysed by inosine/uridine nucleosidase: MUK71_02660.
* IMP <=> Hypoxanthine. IMP + Diphosphate <=> Hypoxanthine + 5-Phospho-alpha-D-ribose 1-diphosphate (R01132, EC 2.4.2.8). Catalysed by hypoxanthine phosphoribosyltransferase: hpt.
* Dimethylallyl diphosphate <=> tRNA containing 6-isopentenyladenosine. Dimethylallyl diphosphate + tRNA adenine <=> Diphosphate + tRNA containing 6-isopentenyladenosine (R01122, EC 2.5.1.75). Catalysed by tRNA dimethylallyltransferase: miaA (MUK71_06115).
* 3-Methyl-2-oxobutanoic acid <=> L-Valine. L-Valine + Pyruvate <=> 3-Methyl-2-oxobutanoic acid + L-Alanine (R01215, EC 2.6.1.66). Catalysed by alanine-synthesizing transaminase: MUK71_12255.
* 3-Methyl-2-oxobutanoic acid <=> [Dihydrolipoyllysine-residue (2-methylpropanoyl)transferase] S-(2-methylpropanoyl)dihydrolipoyllysine. 3-Methyl-2-oxobutanoic acid + Enzyme N6-(lipoyl)lysine <=> [Dihydrolipoyllysine-residue (2-methylpropanoyl)transferase] S-(2-methylpropanoyl)dihydrolipoyllysine + CO2 (R01701, EC 1.2.4.4). Catalysed by 2-oxoisovalerate dehydrogenase E1 component subunit beta: MUK71_05800.
* 2-Oxobutanoate <=> 2-(alpha-Hydroxypropyl)thiamine diphosphate. 2-Oxobutanoate + Thiamin diphosphate <=> 2-(alpha-Hydroxypropyl)thiamine diphosphate + CO2 (R10996, EC 1.2.4.4). Catalysed by 2-oxoisovalerate dehydrogenase E1 component subunit beta: MUK71_05800.
* 2-(alpha-Hydroxypropyl)thiamine diphosphate <=> Enzyme N6-(S-propyldihydrolipoyl)lysine. 2-(alpha-Hydroxypropyl)thiamine diphosphate + Enzyme N6-(lipoyl)lysine <=> Enzyme N6-(S-propyldihydrolipoyl)lysine + Thiamin diphosphate (R10997, EC 1.2.4.4). Catalysed by 2-oxoisovalerate dehydrogenase E1 component subunit beta: MUK71_05800.
* (S)-3-Methyl-2-oxopentanoic acid <=> [Dihydrolipoyllysine-residue (2-methylpropanoyl)transferase] S-(2-methylbutanoyl)dihydrolipoyllysine. (S)-3-Methyl-2-oxopentanoic acid + Enzyme N6-(lipoyl)lysine <=> [Dihydrolipoyllysine-residue (2-methylpropanoyl)transferase] S-(2-methylbutanoyl)dihydrolipoyllysine + CO2 (R04225, EC 1.2.4.4). Catalysed by 2-oxoisovalerate dehydrogenase E1 component subunit beta: MUK71_05800.
* (S)-2-Methylbutanoyl-CoA <=> [Dihydrolipoyllysine-residue (2-methylpropanoyl)transferase] S-(2-methylbutanoyl)dihydrolipoyllysine. (S)-2-Methylbutanoyl-CoA + Enzyme N6-(dihydrolipoyl)lysine <=> CoA + [Dihydrolipoyllysine-residue (2-methylpropanoyl)transferase] S-(2-methylbutanoyl)dihydrolipoyllysine (R03174, EC 2.3.1.168). Catalysed by 2-oxoisovalerate dehydrogenase E2 component (dihydrolipoyl transacylase): MUK71_05805, MUK71_13385.
* alpha-D-Glucose <=> D-Fructose (R00878, EC 5.3.1.5). Catalysed by xylose isomerase: xylA (MUK71_04050).
* D-Fructose <=> D-Fructose 1-phosphate. Protein N(pi)-phospho-L-histidine + D-Fructose <=> Protein histidine + D-Fructose 1-phosphate (R03232, EC 2.7.1.202). Catalysed by fructose PTS system EIIA component: MUK71_12360; fructose PTS system EIIBC or EIIC component: MUK71_00660.
* beta-D-Glucose <=> beta-D-Glucose 6-phosphate. ATP + beta-D-Glucose <=> ADP + beta-D-Glucose 6-phosphate (R01600, EC 2.7.1.2). Catalysed by glucokinase: MUK71_03005, MUK71_06535.
* beta-D-Glucose <=> beta-D-Glucose 6-phosphate. Polyphosphate + beta-D-Glucose <=> Polyphosphate + beta-D-Glucose 6-phosphate (R02187, EC 2.7.1.63). Catalysed by polyphosphate glucokinase: MUK71_06710.
* Uridine <=> Uracil. Uridine + H2O <=> Uracil + D-Ribose (R01080, EC 3.2.2.3). Catalysed by inosine/uridine nucleosidase: MUK71_02660.
* CDP <=> CMP. ATP + CMP <=> ADP + CDP (R00512, EC 2.7.4.25). Catalysed by CMP/dCMP kinase: cmk (MUK71_06465).
* dCTP <=> dUTP. dCTP + H2O <=> dUTP + Ammonia (R02325, EC 3.5.4.13). Catalysed by dCTP deaminase: dcd (MUK71_14140).
* dUDP <=> dUMP. ATP + dUMP <=> ADP + dUDP (R02098, EC 2.7.4.9). Catalysed by dTMP kinase: tmk.
* L-Serine <=> 5,10-Methylenetetrahydromethanopterin. L-Serine + 5,6,7,8-Tetrahydromethanopterin <=> 5,10-Methylenetetrahydromethanopterin + Glycine + H2O (R09099, EC 2.1.2.1). Catalysed by glycine hydroxymethyltransferase: MUK71_15425.
* Uroporphyrinogen I <=> Coproporphyrinogen I. Uroporphyrinogen I <=> Coproporphyrinogen I + 4 CO2 (R04972, EC 4.1.1.37). Catalysed by uroporphyrinogen decarboxylase: hemE.
* Heme O <=> Heme A. Heme O + H2O + 2 Acceptor <=> Heme A + 2 Reduced acceptor (R07412, EC 1.17.99.9). Catalysed by heme a synthase: MUK71_08545.
* Hydroxyproline <=> L-1-Pyrroline-3-hydroxy-5-carboxylate. Hydroxyproline + NAD+ <=> L-1-Pyrroline-3-hydroxy-5-carboxylate + NADH + H+ (R03291, EC 1.5.1.2). Catalysed by pyrroline-5-carboxylate reductase: proC.
* Hydroxyproline <=> L-1-Pyrroline-3-hydroxy-5-carboxylate. Hydroxyproline + NADP+ <=> L-1-Pyrroline-3-hydroxy-5-carboxylate + NADPH + H+ (R03293, EC 1.5.1.2). Catalysed by pyrroline-5-carboxylate reductase: proC.
* alpha-D-Ribose 1-phosphate <=> D-Ribose 5-phosphate (R01057, EC 5.4.2.2). Catalysed by phosphoglucomutase: pgm.
* UMP <=> Uracil. UMP + Diphosphate <=> Uracil + 5-Phospho-alpha-D-ribose 1-diphosphate (R00966, EC 2.4.2.9). Catalysed by uracil phosphoribosyltransferase: upp (MUK71_02025); pyrimidine operon attenuation protein / uracil phosphoribosyltransferase: pyrR (MUK71_09325).
* Thiamin diphosphate <=> Thiamin triphosphate. Thiamin diphosphate + ADP <=> Thiamin triphosphate + AMP (R11319, EC 2.7.4.3). Catalysed by adenylate kinase: MUK71_12620.
* Inositol 1-phosphate <=> myo-Inositol. Inositol 1-phosphate + H2O <=> myo-Inositol + Orthophosphate (R01185, EC 3.1.3.25). Catalysed by myo-inositol-1(or 4)-monophosphatase: MUK71_05420.
* 4-Hydroxybenzoate <=> 3,4-Dihydroxybenzoate. 4-Hydroxybenzoate + Oxygen + NADPH + H+ <=> 3,4-Dihydroxybenzoate + NADP+ + H2O (R01298, EC 1.14.13.2). Catalysed by p-hydroxybenzoate 3-monooxygenase: MUK71_12815.
* 2-Polyprenyl-6-methoxy-1,4-benzoquinone <=> 2-Polyprenyl-3-methyl-6-methoxy-1,4-benzoquinone. 2-Polyprenyl-6-methoxy-1,4-benzoquinone + S-Adenosyl-L-methionine <=> 2-Polyprenyl-3-methyl-6-methoxy-1,4-benzoquinone + S-Adenosyl-L-homocysteine (R08774). Catalysed by demethylmenaquinone methyltransferase / 2-methoxy-6-polyprenyl-1,4-benzoquinol methylase: MUK71_13315.
* Links Ubiquinol and Ubiquinone. 2 Ubiquinol + Oxygen + 4 H+ <=> 2 Ubiquinone + 2 H2O + 4 H+ (R11325, EC 7.1.1.7). Catalysed by cytochrome bd ubiquinol oxidase subunit II: cydB (MUK71_06980).
* UDP-N-acetylmuramoyl-L-alanyl-D-glutamyl-6-carboxy-L-lysyl-D-alanyl-D-alanine <=> Undecaprenyl-diphospho-N-acetylmuramoyl-L-alanyl-D-glutamyl-meso-2,6-diaminopimeloyl-D-alanyl-D-alanine. UDP-N-acetylmuramoyl-L-alanyl-D-glutamyl-6-carboxy-L-lysyl-D-alanyl-D-alanine + di-trans,poly-cis-Undecaprenyl phosphate <=> UMP + Undecaprenyl-diphospho-N-acetylmuramoyl-L-alanyl-D-glutamyl-meso-2,6-diaminopimeloyl-D-alanyl-D-alanine (R05630, EC 2.7.8.13). Catalysed by phospho-N-acetylmuramoyl-pentapeptide-transferase: mraY (MUK71_06625).
* Undecaprenyl-diphospho-N-acetylmuramoyl-L-alanyl-D-glutamyl-meso-2,6-diaminopimeloyl-D-alanyl-D-alanine <=> Undecaprenyl-diphospho-N-acetylmuramoyl-(N-acetylglucosamine)-L-alanyl-D-glutamyl-meso-2,6-diaminopimeloyl-D-alanyl-D-alanine. Undecaprenyl-diphospho-N-acetylmuramoyl-L-alanyl-D-glutamyl-meso-2,6-diaminopimeloyl-D-alanyl-D-alanine + UDP-N-acetyl-alpha-D-glucosamine <=> Undecaprenyl-diphospho-N-acetylmuramoyl-(N-acetylglucosamine)-L-alanyl-D-glutamyl-meso-2,6-diaminopimeloyl-D-alanyl-D-alanine + UDP (R05032, EC 2.4.1.227). Catalysed by UDP-N-acetylglucosamine--N-acetylmuramyl-(pentapeptide) pyrophosphoryl-undecaprenol N-acetylglucosamine transferase: murG (MUK71_06640).

This pathway is Metabolic pathways - Arthrobacter zhangbolii.
KEGG pathway azh01100
